Folate biosynthesis - Campylobacter jejuni subsp. jejuni PT14
KEGG pathway cjp00790
Organism: Campylobacter jejuni subsp. jejuni PT14 (Prokaryotes > Bacteria > Campylobacterota > Campylobacter)
Projected from a reference pathway through KEGG orthologs, so not all of it need apply to this organism.
Class: Metabolism > Metabolism of cofactors and vitamins

## PreQ1 biosynthesis, GTP => 7-Aminomethyl-7-deazaguanine (module M00988, complete in this genome)
1) GTP => Formamidopyrimidine nucleoside triphosphate. GTP + H2O <=> Formamidopyrimidine nucleoside triphosphate (R00428, EC 3.5.4.16). Catalysed by GTP cyclohydrolase IA: folE (A911_00940); GTP cyclohydrolase I: A911_03440.
2) Formamidopyrimidine nucleoside triphosphate => 2,5-Diaminopyrimidine nucleoside triphosphate. Formamidopyrimidine nucleoside triphosphate + H2O <=> 2,5-Diaminopyrimidine nucleoside triphosphate + Formate (R05046, EC 3.5.4.16). Catalysed by GTP cyclohydrolase IA: folE; GTP cyclohydrolase I: A911_03440.
3) 2,5-Diaminopyrimidine nucleoside triphosphate <=> 2,5-Diamino-6-(5'-triphosphoryl-3',4'-trihydroxy-2'-oxopentyl)-amino-4-oxopyrimidine (R05048, EC 3.5.4.16). Catalysed by GTP cyclohydrolase IA: folE; GTP cyclohydrolase I: A911_03440.
4) 2,5-Diamino-6-(5'-triphosphoryl-3',4'-trihydroxy-2'-oxopentyl)-amino-4-oxopyrimidine => 7,8-Dihydroneopterin 3'-triphosphate. 7,8-Dihydroneopterin 3'-triphosphate + H2O <=> 2,5-Diamino-6-(5'-triphosphoryl-3',4'-trihydroxy-2'-oxopentyl)-amino-4-oxopyrimidine (R04639, EC 3.5.4.16). Catalysed by GTP cyclohydrolase IA: folE; GTP cyclohydrolase I: A911_03440.
5) 7,8-Dihydroneopterin 3'-triphosphate => 6-Carboxy-5,6,7,8-tetrahydropterin. 7,8-Dihydroneopterin 3'-triphosphate + H2O <=> 6-Carboxy-5,6,7,8-tetrahydropterin + Acetaldehyde + Triphosphate (R09959, EC 4.1.2.50). Catalysed by 6-pyruvoyltetrahydropterin/6-carboxytetrahydropterin synthase: A911_00770.
6) 6-Carboxy-5,6,7,8-tetrahydropterin => 7-Carboxy-7-carbaguanine. 6-Carboxy-5,6,7,8-tetrahydropterin <=> 7-Carboxy-7-carbaguanine + Ammonia (R10002, EC 4.3.99.3). Catalysed by 7-carboxy-7-deazaguanine synthase: A911_00775.
7) 7-Carboxy-7-carbaguanine => 7-Cyano-7-carbaguanine. 2 ATP + Ammonia + 7-Carboxy-7-carbaguanine <=> 2 AMP + 2 Diphosphate + 7-Cyano-7-carbaguanine (R09978, EC 6.3.4.20). Catalysed by 7-cyano-7-deazaguanine synthase: A911_00075.
8) 7-Cyano-7-carbaguanine => 7-Aminomethyl-7-carbaguanine. 7-Aminomethyl-7-carbaguanine + 2 NADP+ <=> 7-Cyano-7-carbaguanine + 2 NADPH + 2 H+ (R07605, EC 1.7.1.13). Catalysed by 7-cyano-7-deazaguanine reductase: A911_08300.

## Molybdenum cofactor biosynthesis, GTP => molybdenum cofactor (module M00880, complete in this genome)
1) GTP => (8S)-3',8-Cyclo-7,8-dihydroguanosine 5'-triphosphate. GTP + S-Adenosyl-L-methionine + Reduced acceptor <=> (8S)-3',8-Cyclo-7,8-dihydroguanosine 5'-triphosphate + 5'-Deoxyadenosine + L-Methionine + Acceptor (R09394, EC 4.1.99.22). Catalysed by GTP 3',8-cyclase: moaA (A911_00780).
2) (8S)-3',8-Cyclo-7,8-dihydroguanosine 5'-triphosphate => Precursor Z. (8S)-3',8-Cyclo-7,8-dihydroguanosine 5'-triphosphate + H2O <=> Precursor Z + Diphosphate (R11372, EC 4.6.1.17). Catalysed by cyclic pyranopterin monophosphate synthase: moaC (A911_01215).
3) Precursor Z => Molybdopterin. Precursor Z + 2 Thiocarboxy-[sulfur-carrier protein] <=> Molybdopterin + 2 Sulfur-carrier protein (R09395, EC 2.8.1.12). Catalysed by molybdopterin synthase catalytic subunit: A911_07315.
4) Molybdopterin => Adenylated molybdopterin. ATP + Molybdopterin <=> Diphosphate + Adenylated molybdopterin (R09726, EC 2.7.7.75). Catalysed by molybdopterin adenylyltransferase: mogA (A911_03540).
5) Adenylated molybdopterin => Molybdoenzyme molybdenum cofactor. Adenylated molybdopterin + Molybdate <=> Molybdoenzyme molybdenum cofactor + AMP + H2O (R09735, EC 2.10.1.1). Catalysed by molybdopterin molybdotransferase: A911_04160, A911_07320.

## Tetrahydrofolate biosynthesis, GTP => THF (module M00126, partly present)
1) GTP => Formamidopyrimidine nucleoside triphosphate. Reaction R00428 (folE, A911_03440), as in step 1 of module M00988.
2) Formamidopyrimidine nucleoside triphosphate => 2,5-Diaminopyrimidine nucleoside triphosphate. Reaction R05046 (folE, A911_03440), as in step 2 of module M00988.
3) 2,5-Diaminopyrimidine nucleoside triphosphate => 2,5-Diamino-6-(5'-triphosphoryl-3',4'-trihydroxy-2'-oxopentyl)-amino-4-oxopyrimidine. Reaction R05048 (folE, A911_03440), as in step 3 of module M00988.
4) 2,5-Diamino-6-(5'-triphosphoryl-3',4'-trihydroxy-2'-oxopentyl)-amino-4-oxopyrimidine => 7,8-Dihydroneopterin 3'-triphosphate. Reaction R04639 (folE, A911_03440), as in step 4 of module M00988.
5) 7,8-Dihydroneopterin 3'-triphosphate => Dihydroneopterin phosphate. Reaction R04638. No gene is listed for this step.
6) Dihydroneopterin phosphate => 7,8-Dihydroneopterin. Reaction R04621. No gene is listed for this step.
7) 7,8-Dihydroneopterin => 6-(Hydroxymethyl)-7,8-dihydropterin. 7,8-Dihydroneopterin <=> Glycolaldehyde + 6-(Hydroxymethyl)-7,8-dihydropterin (R03504, EC 4.1.2.25). Catalysed by 7,8-dihydroneopterin aldolase/epimerase/oxygenase: A911_01725.
8) 6-(Hydroxymethyl)-7,8-dihydropterin => 6-Hydroxymethyl-7,8-dihydropterin diphosphate. ATP + 6-(Hydroxymethyl)-7,8-dihydropterin <=> AMP + 6-Hydroxymethyl-7,8-dihydropterin diphosphate (R03503, EC 2.7.6.3). Catalysed by 2-amino-4-hydroxy-6-hydroxymethyldihydropteridine diphosphokinase: A911_00310.
9) From the product of step 7: 6-(Hydroxymethyl)-7,8-dihydropterin => Dihydropteroate. 6-(Hydroxymethyl)-7,8-dihydropterin + 4-Aminobenzoate <=> Dihydropteroate + H2O (R03066, EC 2.5.1.15). Catalysed by dihydropteroate synthase: A911_02855.
10) From the product of step 8: 6-Hydroxymethyl-7,8-dihydropterin diphosphate => Dihydropteroate. 6-Hydroxymethyl-7,8-dihydropterin diphosphate + 4-Aminobenzoate <=> Diphosphate + Dihydropteroate (R03067, EC 2.5.1.15). Catalysed by dihydropteroate synthase: A911_02855.
11) Dihydropteroate => Dihydrofolate. ATP + Dihydropteroate + L-Glutamate <=> ADP + Orthophosphate + Dihydrofolate (R02237, EC 6.3.2.12, 6.3.2.17). Catalysed by dihydrofolate synthase / folylpolyglutamate synthase: A911_05265.
12) Dihydrofolate <=> Tetrahydrofolate. Reaction R00936 or R00939. No gene is listed for this step.

## Further reactions
* GTP => 2,5-Diamino-6-(5-phospho-D-ribosylamino)pyrimidin-4(3H)-one. GTP + 4 H2O <=> Formate + 2,5-Diamino-6-(5-phospho-D-ribosylamino)pyrimidin-4(3H)-one + 2 Orthophosphate (R00425, EC 3.5.4.25). Catalysed by GTP cyclohydrolase II: ribA (A911_04805); 3,4-dihydroxy 2-butanone 4-phosphate synthase / GTP cyclohydrolase II: A911_02790.
* 7,8-Dihydroneopterin 3'-triphosphate => 6-Pyruvoyltetrahydropterin. 7,8-Dihydroneopterin 3'-triphosphate <=> 6-Pyruvoyltetrahydropterin + Triphosphate (R04286, EC 4.2.3.12). Catalysed by 6-pyruvoyltetrahydropterin/6-carboxytetrahydropterin synthase: A911_00770.
* 7,8-Dihydroneopterin => 7,8-Dihydroxanthopterin. 7,8-Dihydroneopterin + Oxygen <=> 7,8-Dihydroxanthopterin + Formate + Glycolaldehyde (R11037, EC 1.13.11.81). Catalysed by 7,8-dihydroneopterin aldolase/epimerase/oxygenase: A911_01725.
* 7,8-Dihydroneopterin <=> 7,8-Dihydromonapterin (R11073, EC 5.1.99.8). Catalysed by 7,8-dihydroneopterin aldolase/epimerase/oxygenase: A911_01725.
* Tetrahydrofolate <=> THF-L-glutamate. ATP + Tetrahydrofolate + L-Glutamate <=> ADP + Orthophosphate + THF-L-glutamate (R00942, EC 6.3.2.17). Catalysed by dihydrofolate synthase / folylpolyglutamate synthase: A911_05265.
* Molybdoenzyme molybdenum cofactor => Guanylyl molybdenum cofactor. Molybdoenzyme molybdenum cofactor + GTP <=> Guanylyl molybdenum cofactor + Diphosphate (R11581, EC 2.7.7.77). Catalysed by molybdenum cofactor guanylyltransferase: A911_06560.
* Chorismate => 4-Amino-4-deoxychorismate. Chorismate + L-Glutamine <=> 4-Amino-4-deoxychorismate + L-Glutamate (R01716, EC 2.6.1.85). Catalysed by para-aminobenzoate synthetase component II: A911_04175; para-aminobenzoate synthetase / 4-amino-4-deoxychorismate lyase: A911_04180.
* 4-Amino-4-deoxychorismate => 4-Aminobenzoate. 4-Amino-4-deoxychorismate <=> 4-Aminobenzoate + Pyruvate (R05553, EC 4.1.3.38). Catalysed by para-aminobenzoate synthetase / 4-amino-4-deoxychorismate lyase: A911_04180.
* THF-polyglutamate <=> THF-polyglutamate. ATP + THF-polyglutamate(n) + L-Glutamate <=> ADP + Orthophosphate + THF-polyglutamate(n+1) (R04241, EC 6.3.2.17). Catalysed by dihydrofolate synthase / folylpolyglutamate synthase: A911_05265.

## Modules complete in this genome
* Molybdenum cofactor biosynthesis, GTP => molybdenum cofactor (M00880)
* PreQ1 biosynthesis, GTP => 7-Aminomethyl-7-deazaguanine (M00988)
